One subsystem of iSS1393 (opencobra/cobratoolbox), a genome-scale metabolic model of Mus musculus: 586 reactions.

Boundary reactions, nucleus, closed by default: 13-cis-oxo-retinoic acid; 13-cis-retinoate.

Boundary reactions, lysosome, leaves the system: protein-linked asparagine residue (N-glycosylation site); protein-linked serine residue (glycosaminoglycan attachment site); protein-linked serine or threonine residue (O-glycosylation site).

Boundary reactions, Golgi apparatus, both ways: T antigen (core 1).

Boundary reactions, cytosol, leaves the system: (+)-alpha-tocopherol; alpha-tocotrienol; beta-tocopherol; 2-keto-3-deoxy-D-glycero-D-galactononic acid; Melanin; spermine(4+); gamma-tocopherol.

Boundary reactions, Golgi apparatus, leaves the system: Core 5; Core 7; Core 8; disialyl-T antigen; GlcNAc-alpha-1,4-Core 2; ((N-acetyl-D-glucosaminyl)5-(alpha-D-mannosyl)2-beta-D-mannosyl-diacetylchitobiosyl)-L-asparagine (protein); sialyl-Tn antigen.

Boundary reactions, mitochondrion, leaves the system: dATP; dCTP; dGTP; dTTP.

Boundary reactions, nucleus, leaves the system: dATP; dCTP; dGTP; dTTP; 4 hydroxy retinoic acid; 4-oxo-retinoic acid.

Boundary reactions, endoplasmic reticulum, leaves the system: deacylated-(phosphoethanolaminyl-dimannosyl),(phosphoethanolaminyl)-mannosyl-glucosaminyl-acylphosphatidylinositol; deacylated-glycophosphatidylinositol (GPI)-anchored protein; O-phosphonatoethanaminium(1-); glycophosphatidylinositol (GPI) signal sequence (C-terminal peptide); m; ({[(mannosyl),(phosphoethanolaminyl)]-dimannosyl},{phosphoethanolaminyl})-mannosyl-glucosaminyl-acylphosphatidylinositol-Protein (M4B).

Boundary reactions, extracellular space, leaves the system: 10-Formyltetrahydrofolate; 10-formyltetrahydrofolate-[Glu](5); 10-formyltetrahydrofolate-[Glu](6); 10-formyltetrahydrofolate-[Glu](7); fatty acid 11-cis-retinol; 13-cis-retinoyl glucuronide; 1 acyl phosphoglycerol; 1-methylnicotinamide; 24R,25-Dihyoxyvitamin D2; (24R)-24,25-dihydroxycalciol; 2-hydroxy-4-nitrophenolate; 25-Hydroxyvitamin D2; calcidiol; 2-Hydroxybutyrate; 2-Methylcitrate; 3,4-Dihydroxyphenylethyleneglycol; L-dopa; 3,5-cyclic GMP(1-); (S)-3-aminoisobutyric acid; D-3-Amino-isobutanoate; 3-Methylimidazoleacetic acid; trans-4-hydroxy-L-proline; 4-Aminobutanoate; 4 hydroxy debrisoquine; 4-hydroxyphenylacetate; 4-methylpentanal; 4 hydroxy tolbutamide; 4-nitrophenolate; 4-Nitrophenyl sulfate; 4-pyridoxate; 17beta-hydroxy-5alpha-androstan-3-one; 5alpha-Dihydrotestosterone glucuronide; 5alpha-Dihydrotestosterone sulfate; pentaglutamyl folate (DHF); 5-Formyltetrahydrofolate; 5 hydroxy omeprazole; 5-hydroxy-L-tryptophan; 5-Methyltetrahydrofolate; pentaglutamyl folate (THF); hexaglutamyl folate (DHF); 6 beta hydroxy testosterone; hexaglutamyl folate (THF); heptaglutamyl folate (DHF); heptaglutamyl folate (THF); fatty acid 9-cis-retinol; clupanodonic acid; L-cystine; R total; R total 2 position; R total 3 position; Tyr-194 of apo-glycogenin protein (primer for glycogen synthesis); L-arabinitol; Acetate; Acetoacetate; Acetaldehyde; Acetone; N-Acetyl-D-galactosamine; Type IIIA glycolipid; Type IIIAb; N-Acetyl-D-glucosamine; acetylcholine; sialyl (1,3) sialyl (2,6) galactosylgloboside; sialyl (2,3) sialyl (2,6) galactosylgloboside; 3,8-LD1; disialyl galactosylgloboside; N-Acetylneuraminate; VI3NeuAc-nLc6Cer; Adenine; Adenosine; Adenosylcobalamin; ADP; ADP-D-ribose 2-phosphate(4-); ADPribose; adrenic acid; Adrenaline; aflatoxin B1; 3alpha-hydroxy-5beta-androstan-17-one 3-glucosiduronic acid; 1-alkyl 2-lysoglycerol 3-phosphocholine; 2-Oxoglutarate; beta-Alanine; D-Alanine; L-Alanine; D-Alanyl-D-alanine; aldosterone; AMP; androsterone; androsterone 3-glucosiduronic acid; antipyrine; alpha-pinene oxide; (+)-alpha-pinene; (20S)-20-hydroxypregn-4-en-3-one; Aquacob(III)alamin; L-Arabinose; arachidate; arachidonate; L-Ascorbate; L-Asparagine; D-aspartate(1-); L-Aspartate; ATP(4-); (+)-alpha-tocopherol; alpha-tocotrienol; beta-glucans; (R)-3-hydroxybutyrate; bis(beta-glucosyluronate)bilirubin; mono(glucosyluronic acid)bilirubin(2-); bilirubin(2-); Biocytin; Biotin; Butyrate (n-C4:0); beta-tocopherol; benzoate; cAMP; carnosine; beta-carotene; (-)-trans-carveol; Calcitroic acid (D3); Cys-Gly; Choline; Cholate; cholesterol; chitin; Citrate; CMP; carbon monoxide; Core 4; Core 5; Core 7; Core 8; Coumarin; 2H-1-Benzopyran-2-one; creatine; ceramide 1-phosphate(2-); L-Carnitine; cortisol; corticosterone; cervonic acid, C22:6 n-3; Cytosine; chondroitin sulfate A (GalNAc4S-GlcA) proteoglycan; chondroitin sulfate B / dermatan sulfate (IdoA2S-GalNAc4S) proteoglycan; chondroitin sulfate C (GalNAc6S-GlcA) proteoglycan; chondroitin sulfate D (GlcNAc6S-GlcA2S) proteoglycan; chondroitin sulfate E (GalNAc4,6diS-GlcA) proteoglycan; Hydrogen cyanide; L-Cysteine; Cytidine; 5'-Deoxyadenosine; Deoxyadenosine; diglyceride; docosa-4,7,10,13,16-pentaenoic acid; Deoxycytidine.

Boundary reactions, extracellular space, leaves the system: Debrisoquine c; glycochenodeoxycholate; Deoxyguanosine; dehydroascorbide(1-); 3beta-hydroxyandrost-5-en-17-one 3-sulfate(1-); 7,8-Dihydrofolate; Digalactosylceramidesulfate; Deoxyinosine; dihomo-gamma-linolenic acid (n-6); demethylated antipyrine; 2,6 dimethylheptanoyl carnitine; Dopamine; dopamine 3-O-sulfate; Deoxyribose; disialyl-T antigen; Deoxyuridine; aflatoxin B1 exo-8,9-epoxide; Ebastine c; hydroxylated ebastine; eicosatetranoic acid; elaidate; Estradiol c; 17beta-estradiol 3-glucosiduronic acid; 16-Glucuronide-estriol; estrone 3-glucosiduronic acid; estrone 3-sulfate(1-); Ethanolamine; Ethanol; F1alpha; Folate; Formate; D-Fructose; III3Fuc-nLc6Cer; Lea glycolipid; L-Fucose; (Gal)2 (GalNAc)1 (Glc)1 (GlcNAc)1 (LFuc)2 (Cer)1; IV3-a-NeuAc,III3-a-Fuc-nLc4Cer; IV3-a-Neu5Ac,III4-a-Fuc-Lc4Cer; Ley glycolipid; V3Fuc,III3Fuc-nLc6Cer; (Gal)4 (Glc)1 (GlcNAc)3 (LFuc)3 (Cer)1; (Gal)3 (Glc)1 (GlcNAc)2 (LFuc)3 (Cer)1; Leb glycolipid; Lacto-N-fucopentaosyl III ceramide; (Gal)3 (Glc)1 (GlcNAc)1 (LFuc)2 (Cer)1; fucosyl galactosylgloboside; D-Galactose; Gal-GlcNAc-Gal globoside; D-Galactosamine; (Gal)3 (Glc)1 (GlcNAc)1 (LFuc)1 (Cer)1; (Gal)4 (Glc)1 (GlcNAc)2 (LFuc)1 (Cer)1; (Gal)6 (Glc)1 (GlcNAc)3 (LFuc)2 (Cer)1; Gal-Gal-Gal-Gal-Gal-Glc-Cer; D-Glucosamine; globoside; glycocholate; GD1beta; GD1c; glycochenodeoxycholate; GDP; D-Glucuronate; beta glucan-glycocholate complex; L-Glutamine; beta glucan-taurocholic acid complex; beta glucan-taurodeoxycholic acid complex; L-Glutamate; 5-L-Glutamyl-L-alanine; Glycine; Glycine betaine; (S)-Glycerate; Glycyl-glycine; glycogen, structure 2 (glycogenin-1,6-{7[1,4-Glc], 4[1,4-Glc]}); glycogen, structure 4 (glycogenin-1,6-{2[1,4-Glc], [1,4-Glc]}); glycogen, structure 5 (glycogenin-2[1,4-Glc]); Glycylleucine; Glycylphenylalanine; Glycylproline; Glycylsarcosine; GMP; GlcNAc-alpha-1,4-Core 1; GlcNAc-alpha-1,4-Core 2; GP1c; GP1c alpha; GQ1b; GQ1balpha; Guanosine; GT1a; Oxidized glutathione; Reduced glutathione; GTP; Guanine; gums; guar gum-deoxyxholic acid complex; guar gum-glycocholate complex; guar gum-taurocholic acid complex; Hydrogen peroxide; hyaluronan; hyaluronan biosynthesis, precursor 1; umbelliferone; Hexadecenoate (n-C16:1); 4,17 dihydroxy estradiol; cerotate; histamium; L-Homoserine; margarate; heparan sulfate proteoglycan; 6 alpha hydroxy taxol/ 6 alpha hydroxy paclitaxel; Hypoxanthine; IDP; IMP; myo-Inositol; Inosine; keratan sulfate I; keratan sulfate I, degradation product 1; keratan sulfate II (core 2-linked); keratan sulfate II (core 4-linked); D-Lactate; L-Lactate; Lactose; Leucylglycine; leukotriene A4(1-); leukotriene B4(1-); leukotriene C4(2-); Leukotriene D4; leukotriene E4(1-); leukotriene F4; Leucylleucine; lignocerate; limonene; Lipoate; linoelaidic acid (all trans C18:2); alpha-linolenate; gamma-linolenate; lysophosphatidylcholine; monoacylglycerol 2; Maltose; Maltotriose; D-Mannose; Methanol; Metanephrine; 3-mercaptolactate-cysteine disulfide; Menaquinone 10; Menaquinone 11; Menaquinone 7; Menaquinone 8; Menaquinone 9; Methylglyoxal; N-Acetyl-beta-D-glucosaminyl-1,2-alpha-D-mannosyl-1,3-(N-acetyl-beta-D-glucosaminyl-1,2-alpha-D-mannosyl-1,6)-(N-acetyl-beta-D-glucosaminyl-1,4)-beta-D-mannosyl-1,4-N-acetyl-beta-D-glucosaminyl-R; Nicotinate; Nicotinamide adenine dinucleotide.

Boundary reactions, extracellular space, leaves the system: Nicotinamide adenine dinucleotide phosphate; Nicotinamide; Nifedipine c; Nitric oxide; naphthalene; Norepinephrine; Sulfate derivative of norepinephrine; nervonate; Superoxide anion; 9-O-Acetylated GD3; 9-O-Acetylated GT3; octadecanoate (n-C18:0); octadecenoate (n-C18:1); octanoate (n-C8:0); hydroxide ion; Omeprazole c; naphthalene epoxide; Ornithine; oxalate(2-); 1-alkyl 2-acteylglycerol 3-phosphocholine; Phosphatidylcholine; phosphatidylethanolamine; pectins; pectin-deoxycholic acid complex; pectin-glycocholate complex; pectin-taurocholic acid complex; Peptidyl-L-lysine; perillyl alcohol; phosphatidylglycerol(1-); (2S)-4-carbamoyl-2-(2-phenylacetamido)butanoate; Protoheme; phylloquinone; phytanate; (R)-Pantothenate; Propionate (n-C3:0); progesterone; D-proline; L-Proline; L-Prolinylglycine; prostaglandin D2(1-); prostaglandin E1(1-); prostaglandin E2(1-); prostaglandin F2alpha(1-); phosphatidylserine; psyllium; psillium-glycocholic acid complex; psyllium-taurocholic acid complex; psyllium-taurodeoxycholic acid complex; pentadecanoate; Pyridoxamine; Pyridoxal; Pyridoxine; pyruvate; D-ribitol; fatty acid retinol; All-trans-Retinol; 9-cis-retinol; 11-cis-retinol; all-trans-retinoate; retinoyl glucuronide; D-Ribose; Riboflavin; PA6; de-Fuc form of PA6 (w/o peptide linkage); de-Fuc form of PA6; sialyl-Tn antigen; Sarcosine; D-Sorbitol; D-Serine; L-Serine; (S)-3-sulfonatolactate(2-); sphingosylphosphorylcholine; (2S,3R)-2-azaniumyl-3-hydroxyoctadecyl phosphate; sphingosine 1-phosphate(1-); serotonin(1+); starch, structure 1 (1,6-{7[1,4-Glc], 4[1,4-Glc]}); starch, structure 2 (1,6-{2[1,4-Glc], [1,4-Glc]}); stearidonic acid C18:4, n-3; Succinate; Sucrose; triglyceride; D-tagatose; Taurine; paclitaxel; taurocholic acid; Thiocyanate; taurochenodeoxycholate; Taurodeoxycholic acid; tetracosahexaenoic acid, n-3; tetracosapentaenoic acid, n-3; tetracosapentaenoic acid, n-6; tetracosatetraenoic acid n-6; 5,6,7,8-Tetrahydrofolate; Thiamin; Thiamin monophosphate; thiamine(1+) triphosphate(4-); Thymine; Thymidine; L-thyroxine; timnodonic acid C20:5, n-3; Tolbutamide c; Trehalose; 3,3,5-triiodo-L-thyronine; Triiodothyronine sulfate; testosterone; testosterone 3-glucosiduronic acid; testosterone sulfate; Thiosulfate; tetradecanoate (n-C14:0); thromboxane A2(1-); Tyramine O-sulfate; L-Tyrosine; UDP; UMP; Uracil; Urate; Urea; Uridine; UTP; trans-vaccenate; vitamin D2; calciol; omega hydroxy dodecanoate (n-C12:0); omega hydroxy hexadecanoate (n-C16:0); w hydroxy testosterone; omega hydroxy tetradecanoate (n-C14:0); cholesterol ester; cholesterol ester; (24S)-7alpha,24-dihydroxycholesterol; 7alpha,25-dihydroxycholesterol; 7alpha,26-dihydroxycholesterol; D-Xylose; xylitol; gamma-tocopherol.

Boundary reactions, compartment u, leaves the system: calcidiol; L-dopa; 4-Aminobutanoate; 5-Methyltetrahydrofolate; Adenosylcobalamin; D-Alanyl-D-alanine; arachidonate; L-Arginine; L-Ascorbate; (+)-alpha-tocopherol; beta-glucans; carnosine; glycocholate; beta glucan-glycocholate complex; beta glucan-taurocholic acid complex; beta glucan-taurodeoxycholic acid complex; Glycyl-glycine; Glycylleucine; Glycylphenylalanine; Glycylproline; Glycylsarcosine; gums; guar gum-deoxyxholic acid complex; guar gum-glycocholate complex; guar gum-taurocholic acid complex; Hexadecanoate (n-C16:0); L-Isoleucine; L-cystine; Leucylglycine; Leucylleucine; linoleate; alpha-linolenate; gamma-linolenate; L-Lysine; L-Methionine; Nicotinate; octadecenoate (n-C18:1); Ornithine; pectins; pectin-deoxycholic acid complex; pectin-glycocholate complex; pectin-taurocholic acid complex; D-proline; L-Proline; L-Prolinylglycine; psyllium; psillium-glycocholic acid complex; psyllium-taurocholic acid complex; psyllium-taurodeoxycholic acid complex; All-trans-Retinol; R total; R total 2 position; R total 3 position; D-Sorbitol; Taurine; taurocholic acid; Taurodeoxycholic acid; timnodonic acid C20:5, n-3; L-Tryptophan; L-Tyrosine; L-Valine; beta-Alanine; L-Alanine; L-Asparagine; cholesterol; Chloride; L-Cysteine; diglyceride; Folate; D-Galactose; D-Glucose; L-Glutamine; Glycine; proton; L-Histidine; L-Leucine; lysophosphatidylcholine; monoacylglycerol 2; Sodium; L-Phenylalanine; Riboflavin; L-Serine; L-Threonine; calciol.

Boundary reactions, extracellular space, both ways: L-Arginine; Calcium; Chloride; CO2; Fe2+; Fe3+; D-Glucose; Glycerol; proton; H2O; Bicarbonate; Hexadecanoate (n-C16:0); L-Histidine; iodide; L-Isoleucine; potassium; L-Leucine; linoleate; L-Lysine; L-Methionine; Sodium; Ammonium; O2; L-Phenylalanine; hydrogenphosphate; selenate; Sulfate; L-Threonine; L-Tryptophan; L-Valine.

Boundary reactions, cytosol, closed by default: L-Citrulline.

Boundary reactions, endoplasmic reticulum, both ways: glycophosphatidylinositol (GPI)-anchored protein precursor.

Subsystem: Exchange/ demand